Amino sugar and nucleotide sugar metabolism in Paenibacillus polymyxa M1
Subsystem of Path2Models BMID000000142660, a genome-scale metabolic model of Paenibacillus polymyxa M1. It holds 23 reactions and 28 genes.
The model assigns no subsystems; reactions are grouped by the KEGG pathway of their KEGG reaction, so a group may be only a fragment of its pathway. Arrows are two-way because the pipeline did not curate directions.

reaction | equation | compartment | EC | gene rule | PMID
MNXR35757_i: alpha-D-Glucose 6-phosphate ketol-isomerase | beta-D-fructofuranose 6-phosphate(2-) <-> alpha-D-glucose 6-phosphate(2-) | intracellular | 5.3.1.9 | PPM_1243 | -
MNXR15133_i: Protein-N(pai)-phosphohistidine:sugar N(pai)-phosphotransferase | 2 H(+) + alpha-D-glucose 6-phosphate(2-) + Protein histidine <-> D-glucopyranose + Protein N(pi)-phospho-L-histidine | intracellular | 2.7.1.69 | PPM_0103 or PPM_0287 | -
MNXR15097_i: Protein-N(pai)-phosphohistidine:sugar N(pai)-phosphotransferase | 2 H(+) + D-mannopyranose 6-phosphate(2-) + Protein histidine <-> D-mannopyranose + Protein N(pi)-phospho-L-histidine | intracellular | 2.7.1.69 | PPM_0443 or PPM_0444 or PPM_0445 or PPM_0446 | -
MNXR18215_i: Protein-N(pai)-phosphohistidine:sugar N(pai)-phosphotransferase | 2 H(+) + N-acetyl-beta-muramate 6-phosphate + Protein histidine <-> N-acetylmuramate + Protein N(pi)-phospho-L-histidine | intracellular | 2.7.1.69 | PPM_0103 | -
MNXR15098_i: Protein-N(pai)-phosphohistidine:sugar N(pai)-phosphotransferase | 2 H(+) + 2-ammonio-2-deoxy-D-glucopyranose 6-phosphate(1-) + Protein histidine <-> 2-ammonio-2-deoxy-D-glucopyranose + Protein N(pi)-phospho-L-histidine | intracellular | 2.7.1.69 | PPM_3172 | -
MNXR2949_i: ATP:D-mannose 6-phosphotransferase | H(+) + D-mannopyranose 6-phosphate(2-) + ADP <-> D-mannopyranose + ATP | intracellular | 2.7.1.1, 2.7.1.7 | PPM_0443 or PPM_0444 or PPM_0445 or PPM_0446 | -
MNXR14890_i: ATP:alpha-D-glucose 6-phosphotransferase | H(+) + alpha-D-glucose 6-phosphate(2-) + ADP <-> ATP + alpha-D-glucose | intracellular | 2.7.1.1, 2.7.1.2 | PPM_0161 or PPM_0369 | -
MNXR14977_i: Polyphosphate:D-glucose 6-phosphotransferase | an oligophosphate + alpha-D-glucose <-> an oligophosphate + alpha-D-glucose 6-phosphate(2-) | intracellular | 2.7.1.63 | PPM_0161 or PPM_0369 | -
MNXR24865_i: UDP-glucose:NAD+ 6-oxidoreductase | H2O + UDP-D-glucose(2-) + 2 NAD(+) <-> 3 H(+) + 2 NADH(2-) + UDP-alpha-D-glucuronate(3-) | intracellular | 1.1.1.22 | PPM_1104 or PPM_1122 | -
MNXR35952_i: ATP:D-fructose 6-phosphotransferase | H(+) + ADP + beta-D-fructofuranose 6-phosphate(2-) <-> beta-D-fructofuranose + ATP | intracellular | 2.7.1.1, 2.7.1.4 | PPM_1372 | -
MNXR35641_i: D-mannose-6-phosphate aldose-ketose-isomerase | beta-D-fructofuranose 6-phosphate(2-) <-> D-mannopyranose 6-phosphate(2-) | intracellular | 5.3.1.8 | PPM_1325 | -
MNXR2597_i: GDP-L-fucose:NADP+ 4-oxidoreductase (3,5-epimerizing) | H(+) + GDP-4-dehydro-6-deoxy-alpha-D-mannose(2-) + NADPH <-> GDP-beta-L-fucose(2-) + NADP(+) | intracellular | 1.1.1.271 | PPM_1114 | -
MNXR2783_i: GDP-mannose 4,6-hydro-lyase (GDP-4-dehydro-6-deoxy-D-mannose-forming) | H2O + GDP-4-dehydro-6-deoxy-alpha-D-mannose(2-) <-> GDP-alpha-D-mannose | intracellular | 4.2.1.47 | PPM_1115 | -
MNXR3412_i: GTP:alpha-D-mannose-1-phosphate guanylyltransferase | H(+) + GTP + alpha-D-mannose 1-phosphate(2-) <-> diphosphate(3-) + GDP-alpha-D-mannose | intracellular | 2.7.7.13 | PPM_1106 | -
MNXR55693_i: GDP:D-mannose-1-phosphate guanylyltransferase | H(+) + GDP-alpha-D-mannose + phosphate <-> H(+) + GDP(2-) + alpha-D-mannose 1-phosphate(2-) | intracellular | 2.7.7.22 | PPM_1106 | -
MNXR37123_i: UTP:alpha-D-glucose-1-phosphate uridylyltransferase | H(+) + diphosphate(3-) + UDP-D-glucose(2-) <-> H(+) + UTP (3-) + alpha-D-glucose 1-phosphate(2-) | intracellular | 2.7.7.9 | PPM_0349 or PPM_1093 | -
MNXR33815_i: ATP:alpha-D-glucose-1-phosphate adenylyltransferase | H(+) + ATP + alpha-D-glucose 1-phosphate(2-) <-> diphosphate(3-) + ADP-D-glucose | intracellular | 2.7.7.27 | PPM_2069 or PPM_2070 | -
MNXR5200_i: UTP:N-acetyl-alpha-D-glucosamine-1-phosphate uridylyltransferase | H(+) + diphosphate(3-) + UDP-N-acetyl-alpha-D-glucosamine(2-) <-> H(+) + UTP (3-) + N-acetyl-alpha-D-glucosamine 1-phosphate(2-) | intracellular | 2.7.7.23 | PPM_0033 | -
MNXR2417_i: Acetyl-CoA:D-glucosamine-1-phosphate N-acetyltransferase | H(+) + CoA + N-acetyl-alpha-D-glucosamine 1-phosphate(2-) <-> acetyl-CoA(4-) + alpha-D-glucosamine 1-phosphate(1-) | intracellular | 2.3.1.157 | PPM_0033 | -
MNXR32659_i: ATP:D-galactose 1-phosphotransferase | H(+) + alpha-D-galactose 1-phosphate(2-) + ADP <-> ATP + D-galactopyranose | intracellular | 2.7.1.6 | PPM_0996 | -
MNXR55980_i: Phosphoenolpyruvate:UDP-N-acetyl-D-glucosamine 1-carboxyvinyl-transferase | UDP-N-acetyl-alpha-D-glucosamine(2-) + phosphoenolpyruvate <-> UDP-N-acetyl-3-O-(1-carboxylatovinyl)-alpha-D-glucosamine + phosphate | intracellular | 2.5.1.7 | PPM_0134 | -
MNXR55038_i: N-Acetyl-D-glucosamine 6-phosphate 2-epimerase | N-acetyl-D-glucosamine 6-phosphate <-> N-acetyl-D-mannosamine-6-phosphate | intracellular | 5.1.3.9 | PPM_0367 | -
MNXR14886_i: alpha-L-arabinan arabinofuranohydrolase | H2O + Arabinan <-> L-arabinopyranose + Arabinan | intracellular | 3.2.1.55 | PPM_0344 or PPM_2373 or PPM_3074 | -